Biosynthesis of cofactors - Tropheryma whipplei Twist
KEGG pathway twh01240
Organism: Tropheryma whipplei Twist (Prokaryotes > Bacteria > Actinomycetota > Tropheryma)
Genes are placed on KEGG's reference pathway by orthology. The organism may not use every step.
Class: Pathway map

Pyrimidine ribonucleotide biosynthesis, UMP => UDP/UTP,CDP/CTP (module M00052, complete in this genome):
(1) UMP <=> UDP. ATP + UMP <=> ADP + UDP (R00158, EC 2.7.4.22). Catalysed by uridylate kinase: pyrH (TWT_447).
(2) UDP <=> UTP. ATP + UDP <=> ADP + UTP (R00156, EC 2.7.4.6). Catalysed by nucleoside-diphosphate kinase: ndkA (TWT_475).
(3) UTP => CTP. ATP + UTP + Ammonia <=> ADP + Orthophosphate + CTP (R00571, EC 6.3.4.2). Catalysed by CTP synthase: pyrG (TWT_100). Alternatively: ATP + UTP + L-Glutamine + H2O <=> ADP + Orthophosphate + CTP + L-Glutamate (R00573, EC 6.3.4.2). Catalysed by CTP synthase: pyrG.
(4) CTP <=> CDP. ATP + CDP <=> ADP + CTP (R00570, EC 2.7.4.6). Catalysed by nucleoside-diphosphate kinase: ndkA.

Adenine ribonucleotide biosynthesis, IMP => ADP,ATP (module M00049, complete in this genome):
(1) IMP => N6-(1,2-Dicarboxyethyl)-AMP. GTP + IMP + L-Aspartate <=> GDP + Orthophosphate + N6-(1,2-Dicarboxyethyl)-AMP (R01135, EC 6.3.4.4). Catalysed by adenylosuccinate synthase: purA (TWT_792).
(2) N6-(1,2-Dicarboxyethyl)-AMP => AMP. N6-(1,2-Dicarboxyethyl)-AMP <=> Fumarate + AMP (R01083, EC 4.3.2.2). Catalysed by adenylosuccinate lyase: purB (TWT_791).
(3) AMP => ADP. ATP + AMP <=> 2 ADP (R00127, EC 2.7.4.3). Catalysed by adenylate kinase: adk (TWT_534).
(4) ADP => ATP. ATP + NDP <=> ADP + Nucleoside triphosphate (R00331, EC 2.7.4.6). Catalysed by nucleoside-diphosphate kinase: ndkA.

Lipoic acid biosynthesis, plants and bacteria, octanoyl-ACP => dihydrolipoyl-E2/H (module M00881, complete in this genome):
(1) Octanoyl-[acp] => [Lipoyl-carrier protein E2]-N6-octanoyl-L-lysine. Octanoyl-[acp] + Lipoyl-carrier protein E2 <=> [Lipoyl-carrier protein E2]-N6-octanoyl-L-lysine + Acyl-carrier protein (R12427, EC 2.3.1.181). Catalysed by lipoyl(octanoyl) transferase: lipB (TWT_463).
(2) [Lipoyl-carrier protein E2]-N6-octanoyl-L-lysine => Enzyme N6-(dihydrolipoyl)lysine. [Lipoyl-carrier protein E2]-N6-octanoyl-L-lysine + [Fe-S] cluster scaffold protein carrying a [4Fe-4S]2+ cluster + 2 S-Adenosyl-L-methionine + 2 Reduced [2Fe-2S] ferredoxin + 8 H+ <=> Enzyme N6-(dihydrolipoyl)lysine + [Fe-S] cluster scaffold protein + 2 Hydrogen sulfide + 4 Fe2+ + 2 L-Methionine + 2 5'-Deoxyadenosine + 2 Oxidized [2Fe-2S] ferredoxin (R12423, EC 2.8.1.8). Catalysed by lipoyl synthase: lipA (TWT_464).
(3) From the substrate of step 1: Octanoyl-[acp] => [Glycine cleavage system H]-N6-octanoyl-L-lysine. Octanoyl-[acp] + Glycine cleavage system H <=> [Glycine cleavage system H]-N6-octanoyl-L-lysine + Acyl-carrier protein (R12428, EC 2.3.1.181). Catalysed by lipoyl(octanoyl) transferase: lipB.
(4) [Glycine cleavage system H]-N6-octanoyl-L-lysine => Dihydrolipoylprotein. [Glycine cleavage system H]-N6-octanoyl-L-lysine + [Fe-S] cluster scaffold protein carrying a [4Fe-4S]2+ cluster + 2 S-Adenosyl-L-methionine + 2 Reduced [2Fe-2S] ferredoxin + 8 H+ <=> Dihydrolipoylprotein + [Fe-S] cluster scaffold protein + 2 Hydrogen sulfide + 4 Fe2+ + 2 L-Methionine + 2 5'-Deoxyadenosine + 2 Oxidized [2Fe-2S] ferredoxin (R12424, EC 2.8.1.8). Catalysed by lipoyl synthase: lipA.

Riboflavin biosynthesis, plants and bacteria, GTP => riboflavin/FMN/FAD (module M00125, partly present):
(1) GTP => 2,5-Diamino-6-(5-phospho-D-ribosylamino)pyrimidin-4(3H)-one. GTP + 4 H2O <=> Formate + 2,5-Diamino-6-(5-phospho-D-ribosylamino)pyrimidin-4(3H)-one + 2 Orthophosphate (R00425, EC 3.5.4.25). Catalysed by GTP cyclohydrolase II: TWT_690.
(2) 2,5-Diamino-6-(5-phospho-D-ribosylamino)pyrimidin-4(3H)-one => 5-Amino-6-(5'-phosphoribosylamino)uracil. 2,5-Diamino-6-(5-phospho-D-ribosylamino)pyrimidin-4(3H)-one + H2O <=> 5-Amino-6-(5'-phosphoribosylamino)uracil + Ammonia (R03459, EC 3.5.4.26). Catalysed by diaminohydroxyphosphoribosylaminopyrimidine deaminase / 5-amino-6-(5-phosphoribosylamino)uracil reductase: ribG (TWT_687).
(3) 5-Amino-6-(5'-phosphoribosylamino)uracil => 5-Amino-6-(5'-phospho-D-ribitylamino)uracil. 5-Amino-6-(5'-phospho-D-ribitylamino)uracil + NADP+ <=> 5-Amino-6-(5'-phosphoribosylamino)uracil + NADPH + H+ (R03458, EC 1.1.1.193). Catalysed by diaminohydroxyphosphoribosylaminopyrimidine deaminase / 5-amino-6-(5-phosphoribosylamino)uracil reductase: ribG.
(4) 5-Amino-6-(5'-phospho-D-ribitylamino)uracil => 5-Amino-6-(1-D-ribitylamino)uracil. Reaction R07280. No gene is listed for this step.
(5) New starting compound: D-Ribulose 5-phosphate => L-3,4-Dihydroxybutan-2-one 4-phosphate. D-Ribulose 5-phosphate <=> L-3,4-Dihydroxybutan-2-one 4-phosphate + Formate (R07281, EC 4.1.99.12). Catalysed by 3,4-dihydroxy 2-butanone 4-phosphate synthase: TWT_689.
(6) 5-Amino-6-(1-D-ribitylamino)uracil + L-3,4-Dihydroxybutan-2-one 4-phosphate => 6,7-Dimethyl-8-(D-ribityl)lumazine. 5-Amino-6-(1-D-ribitylamino)uracil + L-3,4-Dihydroxybutan-2-one 4-phosphate <=> 6,7-Dimethyl-8-(D-ribityl)lumazine + 2 H2O + Orthophosphate (R04457, EC 2.5.1.78). Catalysed by 6,7-dimethyl-8-ribityllumazine synthase: ribH (TWT_691).
(7) 6,7-Dimethyl-8-(D-ribityl)lumazine => Riboflavin. 2 6,7-Dimethyl-8-(D-ribityl)lumazine <=> Riboflavin + 5-Amino-6-(1-D-ribitylamino)uracil (R00066, EC 2.5.1.9). Catalysed by riboflavin synthase: ribC (TWT_688).
(8) Riboflavin => FMN. ATP + Riboflavin <=> ADP + FMN (R00549, EC 2.7.1.26). Catalysed by riboflavin kinase / FMN adenylyltransferase: ribF (TWT_581).
(9) FMN => FAD. ATP + FMN <=> Diphosphate + FAD (R00161, EC 2.7.7.2). Catalysed by riboflavin kinase / FMN adenylyltransferase: ribF.

Heme biosynthesis, plants and bacteria, glutamate => heme (module M00121, partly present):
(1) L-Glutamate => L-Glutamyl-tRNA(Glu). tRNA(Glu) + L-Glutamate + ATP <=> L-Glutamyl-tRNA(Glu) + Diphosphate + AMP (R05578, EC 6.1.1.17). Catalysed by glutamyl-tRNA synthetase: gltS (TWT_209).
(2) L-Glutamyl-tRNA(Glu) => (S)-4-Amino-5-oxopentanoate. L-Glutamyl-tRNA(Glu) + NADPH + H+ <=> (S)-4-Amino-5-oxopentanoate + tRNA(Glu) + NADP+ (R04109, EC 1.2.1.70). Catalysed by glutamyl-tRNA reductase: hemA (TWT_736).
(3) (S)-4-Amino-5-oxopentanoate => 5-Aminolevulinate. 5-Aminolevulinate <=> (S)-4-Amino-5-oxopentanoate (R02272, EC 5.4.3.8). Catalysed by glutamate-1-semialdehyde 2,1-aminomutase: hemL (TWT_729).
(4) 5-Aminolevulinate => Porphobilinogen. 2 5-Aminolevulinate <=> Porphobilinogen + 2 H2O (R00036, EC 4.2.1.24). Catalysed by porphobilinogen synthase: hemB (TWT_730).
(5) Porphobilinogen => Hydroxymethylbilane. 4 Porphobilinogen + H2O <=> Hydroxymethylbilane + 4 Ammonia (R00084, EC 2.5.1.61). Catalysed by hydroxymethylbilane synthase: hemC (TWT_732).
(6) Hydroxymethylbilane => Uroporphyrinogen III. Hydroxymethylbilane <=> Uroporphyrinogen III + H2O (R03165, EC 4.2.1.75). Catalysed by uroporphyrinogen-III synthase: TWT_731.
(7) Uroporphyrinogen III => Coproporphyrinogen III. Uroporphyrinogen III <=> Coproporphyrinogen III + 4 CO2 (R03197, EC 4.1.1.37). Catalysed by uroporphyrinogen decarboxylase: hemE (TWT_735).
(8) Coproporphyrinogen III => Protoporphyrinogen IX. Reaction R03220 or R06895. No gene is listed for this step.
(9) Protoporphyrinogen IX => Protoporphyrin. Reaction R03222 or R09489 or R12605. No gene is listed for this step.
(10) Protoporphyrin => Heme. Protoporphyrin + Fe2+ <=> Heme + 2 H+ (R00310, EC 4.98.1.1). Catalysed by protoporphyrin/coproporphyrin ferrochelatase: hemZ (TWT_733).

Menaquinone biosynthesis, chorismate (+ polyprenyl-PP) => menaquinol (module M00116, partly present):
(1) Chorismate <=> Isochorismate (R01717, EC 5.4.4.2). Catalysed by menaquinone-specific isochorismate synthase: menF (TWT_052).
(2) Isochorismate => 2-Succinyl-5-enolpyruvyl-6-hydroxy-3-cyclohexene-1-carboxylate. Isochorismate + 2-Oxoglutarate <=> 2-Succinyl-5-enolpyruvyl-6-hydroxy-3-cyclohexene-1-carboxylate + CO2 (R08165, EC 2.2.1.9). Catalysed by 2-succinyl-5-enolpyruvyl-6-hydroxy-3-cyclohexene-1-carboxylate synthase: menD (TWT_068).
(3) 2-Succinyl-5-enolpyruvyl-6-hydroxy-3-cyclohexene-1-carboxylate => (1R,6R)-6-Hydroxy-2-succinylcyclohexa-2,4-diene-1-carboxylate. Reaction R08166. No gene is listed for this step.
(4) (1R,6R)-6-Hydroxy-2-succinylcyclohexa-2,4-diene-1-carboxylate => 2-Succinylbenzoate. 2-Succinylbenzoate + H2O <=> (1R,6R)-6-Hydroxy-2-succinylcyclohexa-2,4-diene-1-carboxylate (R04031, EC 4.2.1.113). Catalysed by o-succinylbenzoate synthase: menC (TWT_737).
(5) 2-Succinylbenzoate => 2-Succinylbenzoyl-CoA. ATP + 2-Succinylbenzoate + CoA <=> AMP + Diphosphate + 2-Succinylbenzoyl-CoA (R04030, EC 6.2.1.26). Catalysed by o-succinylbenzoate---CoA ligase: menE (TWT_111).
(6) 2-Succinylbenzoyl-CoA => 1,4-Dihydroxy-2-naphthoyl-CoA. 2-Succinylbenzoyl-CoA <=> 1,4-Dihydroxy-2-naphthoyl-CoA + H2O (R07263, EC 4.1.3.36). Catalysed by naphthoate synthase: menB (TWT_110).
(7) 1,4-Dihydroxy-2-naphthoyl-CoA => 1,4-Dihydroxy-2-naphthoate. Reaction R07262. No gene is listed for this step.
(8) 1,4-Dihydroxy-2-naphthoate + all-trans-Polyprenyl diphosphate => Demethylmenaquinol. all-trans-Polyprenyl diphosphate + 1,4-Dihydroxy-2-naphthoate <=> Demethylmenaquinol + Diphosphate + CO2 (R10757, EC 2.5.1.74). Catalysed by 1,4-dihydroxy-2-naphthoate polyprenyltransferase: menA (TWT_070).
(9) Demethylmenaquinol => Menaquinol. Demethylmenaquinol + S-Adenosyl-L-methionine <=> Menaquinol + S-Adenosyl-L-homocysteine (R09736, EC 2.1.1.163). Catalysed by demethylmenaquinone methyltransferase / 2-methoxy-6-polyprenyl-1,4-benzoquinol methylase: ubiE (TWT_053).

De novo pyrimidine biosynthesis, glutamine (+ PRPP) => UMP (module M00051, partly present):
(1) L-Glutamine => Carbamoyl phosphate. 2 ATP + L-Glutamine + HCO3- + H2O <=> 2 ADP + Orthophosphate + L-Glutamate + Carbamoyl phosphate (R00575, EC 6.3.5.5). Catalysed by carbamoyl-phosphate synthase large subunit: carB (TWT_365); carbamoyl-phosphate synthase small subunit: carA (TWT_366).
(2) Carbamoyl phosphate => N-Carbamoyl-L-aspartate. Carbamoyl phosphate + L-Aspartate <=> Orthophosphate + N-Carbamoyl-L-aspartate (R01397, EC 2.1.3.2). Catalysed by aspartate carbamoyltransferase catalytic subunit: pyrB (TWT_196).
(3) N-Carbamoyl-L-aspartate => (S)-Dihydroorotate. (S)-Dihydroorotate + H2O <=> N-Carbamoyl-L-aspartate (R01993, EC 3.5.2.3). Catalysed by dihydroorotase: pyrC (TWT_367).
(4) (S)-Dihydroorotate => Orotate. (S)-Dihydroorotate + Quinone <=> Orotate + Hydroquinone (R01868, EC 1.3.5.2). Catalysed by dihydroorotate dehydrogenase: pyrD (TWT_238).
(5) Orotate + 5-Phospho-alpha-D-ribose 1-diphosphate => Orotidine 5'-phosphate. Orotidine 5'-phosphate + Diphosphate <=> Orotate + 5-Phospho-alpha-D-ribose 1-diphosphate (R01870, EC 2.4.2.10). Catalysed by orotate phosphoribosyltransferase: umpA (TWT_743).
(6) Orotidine 5'-phosphate => UMP. Orotidine 5'-phosphate <=> UMP + CO2 (R00965, EC 4.1.1.23). Catalysed by orotidine-5'-phosphate decarboxylase: pyrF (TWT_364).

Coenzyme A biosynthesis, pantothenate => CoA (module M00120, partly present):
(1) Pantothenate => D-4'-Phosphopantothenate. ATP + Pantothenate <=> ADP + D-4'-Phosphopantothenate (R03018, EC 2.7.1.33). Catalysed by type I pantothenate kinase: coaA (TWT_147).
(2) D-4'-Phosphopantothenate => (R)-4'-Phosphopantothenoyl-L-cysteine. CTP + D-4'-Phosphopantothenate + L-Cysteine <=> CMP + Diphosphate + (R)-4'-Phosphopantothenoyl-L-cysteine (R04231, EC 6.3.2.5). Catalysed by phosphopantothenoylcysteine decarboxylase / phosphopantothenate---cysteine ligase: dfp (TWT_361).
(3) (R)-4'-Phosphopantothenoyl-L-cysteine => Pantetheine 4'-phosphate. (R)-4'-Phosphopantothenoyl-L-cysteine <=> Pantetheine 4'-phosphate + CO2 (R03269, EC 4.1.1.36). Catalysed by phosphopantothenoylcysteine decarboxylase / phosphopantothenate---cysteine ligase: dfp.
(4) Pantetheine 4'-phosphate => Dephospho-CoA. ATP + Pantetheine 4'-phosphate <=> Diphosphate + Dephospho-CoA (R03035, EC 2.7.7.3). Catalysed by pantetheine-phosphate adenylyltransferase: TWT_565.
(5) Dephospho-CoA => CoA. ATP + Dephospho-CoA <=> ADP + CoA (R00130, EC 2.7.1.24). Catalysed by dephospho-CoA kinase: coaE (TWT_294).

C1-unit interconversion, prokaryotes (module M00140, partly present):
(1) Tetrahydrofolate => 5,10-Methylenetetrahydrofolate. 5,10-Methylenetetrahydrofolate + Glycine + H2O <=> Tetrahydrofolate + L-Serine (R00945, EC 2.1.2.1). Catalysed by glycine hydroxymethyltransferase: glyA (TWT_635).
(2) 5,10-Methylenetetrahydrofolate <=> 5,10-Methenyltetrahydrofolate. 5,10-Methylenetetrahydrofolate + NADP+ <=> 5,10-Methenyltetrahydrofolate + NADPH (R01220, EC 1.5.1.5). Catalysed by methylenetetrahydrofolate dehydrogenase (NADP+) / methenyltetrahydrofolate cyclohydrolase: folD (TWT_634).
(3) 5,10-Methenyltetrahydrofolate <=> 10-Formyltetrahydrofolate. 5,10-Methenyltetrahydrofolate + H2O <=> 10-Formyltetrahydrofolate + H+ (R01655, EC 3.5.4.9). Catalysed by methylenetetrahydrofolate dehydrogenase (NADP+) / methenyltetrahydrofolate cyclohydrolase: folD.
(4) 10-Formyltetrahydrofolate => Tetrahydrofolate. Reaction R00943. No gene is listed for this step.

Pantothenate biosynthesis, valine/L-aspartate => pantothenate (module M00119, partly present):
(1) L-Valine <=> 3-Methyl-2-oxobutanoic acid. L-Valine + 2-Oxoglutarate <=> 3-Methyl-2-oxobutanoic acid + L-Glutamate (R01214, EC 2.6.1.42). Catalysed by branched-chain amino acid aminotransferase: ilvE (TWT_208).
(2) 3-Methyl-2-oxobutanoic acid => 2-Dehydropantoate. 5,10-Methylenetetrahydrofolate + 3-Methyl-2-oxobutanoic acid + H2O <=> Tetrahydrofolate + 2-Dehydropantoate (R01226, EC 2.1.2.11). Catalysed by 3-methyl-2-oxobutanoate hydroxymethyltransferase: panB (TWT_260).
(3) 2-Dehydropantoate => (R)-Pantoate. Reaction R02472. No gene is listed for this step.
(4) New starting compound: L-Aspartate => beta-Alanine. Reaction R00489. No gene is listed for this step.
(5) (R)-Pantoate + beta-Alanine => Pantothenate. ATP + (R)-Pantoate + beta-Alanine <=> AMP + Diphosphate + Pantothenate (R02473, EC 6.3.2.1). Catalysed by pantoate--beta-alanine ligase: panC (TWT_063).

Further reactions:
  Malonyl-[acp] methyl ester => 3-Ketoglutaryl-[acp] methyl ester. Malonyl-[acp] methyl ester + Malonyl-[acyl-carrier protein] <=> 3-Ketoglutaryl-[acp] methyl ester + CO2 + Acyl-carrier protein (R10115, EC 2.3.1.179). Catalysed by 3-oxoacyl-[acyl-carrier-protein] synthase II: kasA (TWT_251).
  3-Ketoglutaryl-[acp] methyl ester => 3-Hydroxyglutaryl-[acp] methyl ester. 3-Ketoglutaryl-[acp] methyl ester + NADPH + H+ <=> 3-Hydroxyglutaryl-[acp] methyl ester + NADP+ (R10116, EC 1.1.1.100). Catalysed by 3-oxoacyl-[acyl-carrier protein] reductase: fabG (TWT_313).
  Glutaryl-[acp] methyl ester => 3-Ketopimeloyl-[acp] methyl ester. Glutaryl-[acp] methyl ester + Malonyl-[acyl-carrier protein] <=> 3-Ketopimeloyl-[acp] methyl ester + CO2 + Acyl-carrier protein (R10119, EC 2.3.1.179). Catalysed by 3-oxoacyl-[acyl-carrier-protein] synthase II: kasA.
  3-Ketopimeloyl-[acp] methyl ester => 3-Hydroxypimeloyl-[acp] methyl ester. 3-Ketopimeloyl-[acp] methyl ester + NADPH + H+ <=> 3-Hydroxypimeloyl-[acp] methyl ester + NADP+ (R10120, EC 1.1.1.100). Catalysed by 3-oxoacyl-[acyl-carrier protein] reductase: fabG.
  2-Methoxy-6-all-trans-polyprenyl-1,4-benzoquinol => 5-Methoxy-2-methyl-3-(all-trans-polyprenyl)benzene-1,4-diol. S-Adenosyl-L-methionine + 2-Methoxy-6-all-trans-polyprenyl-1,4-benzoquinol <=> S-Adenosyl-L-homocysteine + 5-Methoxy-2-methyl-3-(all-trans-polyprenyl)benzene-1,4-diol (R09737, EC 2.1.1.201). Catalysed by demethylmenaquinone methyltransferase / 2-methoxy-6-polyprenyl-1,4-benzoquinol methylase: ubiE.
  Coproporphyrin III => Fe-coproporphyrin III. Fe-coproporphyrin III + 2 H+ <=> Coproporphyrin III + Fe2+ (R11329, EC 4.99.1.9). Catalysed by protoporphyrin/coproporphyrin ferrochelatase: hemZ.
  Nicotinate D-ribonucleotide => Deamino-NAD+. ATP + Nicotinate D-ribonucleotide <=> Diphosphate + Deamino-NAD+ (R03005, EC 2.7.7.18). Catalysed by nicotinate-nucleotide adenylyltransferase: nadD (TWT_469).
  Deamino-NAD+ => NAD+. ATP + Deamino-NAD+ + Ammonia <=> AMP + Diphosphate + NAD+ (R00189, EC 6.3.1.5). Catalysed by NAD+ synthase: nadE (TWT_405).
  D-Fructose 6-phosphate => D-Mannose 6-phosphate. D-Mannose 6-phosphate <=> D-Fructose 6-phosphate (R00772, EC 5.3.1.8). Catalysed by mannose-6-phosphate isomerase: manA (TWT_122).
  7,8-Dihydroneopterin => 6-(Hydroxymethyl)-7,8-dihydropterin. 7,8-Dihydroneopterin <=> Glycolaldehyde + 6-(Hydroxymethyl)-7,8-dihydropterin (R03504, EC 4.1.2.25). Catalysed by 7,8-dihydroneopterin aldolase/epimerase/oxygenase: folPXK (TWT_586).
  6-(Hydroxymethyl)-7,8-dihydropterin => Dihydropteroate. 6-(Hydroxymethyl)-7,8-dihydropterin + 4-Aminobenzoate <=> Dihydropteroate + H2O (R03066, EC 2.5.1.15). Catalysed by dihydropteroate synthase: folPXK.
  6-Hydroxymethyl-7,8-dihydropterin diphosphate => Dihydropteroate. 6-Hydroxymethyl-7,8-dihydropterin diphosphate + 4-Aminobenzoate <=> Diphosphate + Dihydropteroate (R03067, EC 2.5.1.15). Catalysed by dihydropteroate synthase: folPXK.
  Dihydropteroate => Dihydrofolate. ATP + Dihydropteroate + L-Glutamate <=> ADP + Orthophosphate + Dihydrofolate (R02237, EC 6.3.2.12, 6.3.2.17). Catalysed by dihydrofolate synthase / folylpolyglutamate synthase: folC (TWT_476).
  Thiamine => Thiamin diphosphate. ATP + Thiamine <=> AMP + Thiamin diphosphate (R00619, EC 2.7.6.2). Catalysed by thiamine pyrophosphokinase: TWT_008.
  D-Ribose 5-phosphate + D-Glyceraldehyde 3-phosphate + L-Glutamine => Pyridoxal phosphate. D-Ribose 5-phosphate + D-Glyceraldehyde 3-phosphate + L-Glutamine <=> Pyridoxal phosphate + L-Glutamate + 3 H2O + Orthophosphate (R10089, EC 4.3.3.6). Catalysed by pyridoxal 5'-phosphate synthase pdxS subunit: TWT_264; pyridoxal 5'-phosphate synthase pdxT subunit: TWT_265.
  Chorismate => 4-Amino-4-deoxychorismate. Chorismate + L-Glutamine <=> 4-Amino-4-deoxychorismate + L-Glutamate (R01716, EC 2.6.1.85). Catalysed by para-aminobenzoate synthetase component II: pabA (TWT_011).
  4-Amino-4-deoxychorismate => 4-Aminobenzoate. 4-Amino-4-deoxychorismate <=> 4-Aminobenzoate + Pyruvate (R05553, EC 4.1.3.38). Catalysed by 4-amino-4-deoxychorismate lyase: TWT_533.
  Heme => Heme O. Heme + H2O + trans,trans-Farnesyl diphosphate <=> Heme O + Diphosphate (R07411, EC 2.5.1.141). Catalysed by heme o synthase: ctaB (TWT_339).
  Heme O => Heme A. Heme O + H2O + 2 Acceptor <=> Heme A + 2 Reduced acceptor (R07412, EC 1.17.99.9). Catalysed by heme a synthase: ctaA (TWT_338).
  GTP => 7,8-Dihydroneopterin 3'-triphosphate. GTP + H2O <=> 7,8-Dihydroneopterin 3'-triphosphate + Formate (R00424, EC 3.5.4.16). Catalysed by GTP cyclohydrolase IA: folE (TWT_587).
  NAD+ => NADP+. ATP + NAD+ <=> ADP + NADP+ (R00104, EC 2.7.1.23). Catalysed by NAD+ kinase: TWT_103.
  Tetrahydrofolate <=> THF-L-glutamate. ATP + Tetrahydrofolate + L-Glutamate <=> ADP + Orthophosphate + THF-L-glutamate (R00942, EC 6.3.2.17). Catalysed by dihydrofolate synthase / folylpolyglutamate synthase: folC.
  Enzyme N6-(dihydrolipoyl)lysine <=> Enzyme N6-(lipoyl)lysine. Enzyme N6-(dihydrolipoyl)lysine + NAD+ <=> Enzyme N6-(lipoyl)lysine + NADH + H+ (R07618, EC 1.8.1.4). Catalysed by dihydrolipoyl dehydrogenase: lpd (TWT_502).
  L-Methionine => S-Adenosyl-L-methionine. Orthophosphate + Diphosphate + S-Adenosyl-L-methionine <=> ATP + L-Methionine + H2O (R00177, EC 2.5.1.6). Catalysed by S-adenosylmethionine synthetase: metK (TWT_360).
  Nicotinamide => Nicotinate. Nicotinamide + H2O <=> Nicotinate + Ammonia (R01268, EC 3.5.1.19). Catalysed by nicotinamidase/pyrazinamidase: pncA (TWT_692).
  Nicotinate => Nicotinate D-ribonucleotide. Nicotinate D-ribonucleotide + Diphosphate + ADP + Orthophosphate <=> Nicotinate + 5-Phospho-alpha-D-ribose 1-diphosphate + ATP + H2O + H+ (R01724, EC 6.3.4.21). Catalysed by nicotinate phosphoribosyltransferase: TWT_623.
  L-Cysteine => [Enzyme]-S-sulfanylcysteine. [Enzyme]-cysteine + L-Cysteine <=> [Enzyme]-S-sulfanylcysteine + L-Alanine (R07460, EC 2.8.1.7). Catalysed by cysteine desulfurase: TWT_416.
  THF-polyglutamate <=> THF-polyglutamate. ATP + THF-polyglutamate(n) + L-Glutamate <=> ADP + Orthophosphate + THF-polyglutamate(n+1) (R04241, EC 6.3.2.17). Catalysed by dihydrofolate synthase / folylpolyglutamate synthase: folC.

Modules complete in this genome:
  Adenine ribonucleotide biosynthesis, IMP => ADP,ATP (M00049)
  Pyrimidine ribonucleotide biosynthesis, UMP => UDP/UTP,CDP/CTP (M00052)
  Lipoic acid biosynthesis, plants and bacteria, octanoyl-ACP => dihydrolipoyl-E2/H (M00881)
  Pyridoxal phosphate biosynthesis, R5P + glyceraldehyde-3P + glutamine => pyridoxal-P (M00916)
